One subsystem of AGORA2 Gordonia terrae C 6, a genome-scale metabolic model of Gordonia terrae C 6, version 2.01: 11 reactions and 14 genes.
Reactions are grouped by the subsystem they have in other AGORA2 strains.

reaction | equation | compartment | EC | gene rule | PMID
Erythrose 4-phosphate dehydrogenase | D-Erythrose 4-phosphate + H2O + NAD+ <-> 4-Phospho-D-erythronate + 2 H+ + NADH | cytoplasm | 1.2.1.72 | 1316928.3.527.peg | -
Erythronate 4-phosphate (4per) dehydrogenase | 4-Phospho-D-erythronate + NAD+ <-> H+ + NADH + 2-Oxo-3-hydroxy-4-phosphobutanoate | cytoplasm | 1.1.1.290 | 1316928.3.1948_4.peg or 1316928.3.1956_4.peg or 1316928.3.283_4.peg or 1316928.3.4119_4.peg or 1316928.3.861_4.peg | -
O-Phospho-4-hydroxy-L-threonine:2-oxoglutarate aminotransferase | L-glutamate + 2-Oxo-3-hydroxy-4-phosphobutanoate <-> 2-Oxoglutarate + O-Phospho-4-hydroxy-L-threonine | cytoplasm | 2.6.1.52 | 1316928.3.4477.peg | -
4-Hydroxy-L-threonine synthase | H2O + O-Phospho-4-hydroxy-L-threonine -> 4-Hydroxy-L-threonine + phosphate | cytoplasm | 4.2.3.1 | g.31992.CDS.2864 | -
Pyridoxine biosynthesis glutamine amidotransferase | Glyceraldehyde 3-phosphate + L-glutamine + D-ribulose 5-phosphate(2-) -> L-glutamate + 3 H2O + H+ + phosphate + Pyridoxal 5-phosphate | cytoplasm | 2.4.2.- | 1316928.3.peg.459 | -
Pyridoxamine Kinase | ATP + Pyridoxamine -> ADP + H+ + Pyridoxamine 5-phosphate | cytoplasm | 2.7.1.35 | g.31992.CDS.2240 | -
Pyridoxamine 5-Phosphate Oxidase | H2O + O2 + Pyridoxamine 5-phosphate -> Hydrogen peroxide + Ammonium + Pyridoxal 5-phosphate | cytoplasm | 1.4.3.5 | 1316928.3.peg.2351 or 1316928.3.peg.4475 | -
Pyridoxal Kinase | ATP + Pyridoxal -> ADP + H+ + Pyridoxal 5-phosphate | cytoplasm | 2.7.1.35 | g.31992.CDS.2240 | -
Pyridoxine Kinase | ATP + Pyridoxine -> ADP + H+ + Pyridoxine 5-phosphate | cytoplasm | 2.7.1.35 | g.31992.CDS.2240 | -
Pyridoxine 5-Phosphate Oxidase | O2 + Pyridoxine 5-phosphate -> Hydrogen peroxide + Pyridoxal 5-phosphate | cytoplasm | 1.4.3.5 | 1316928.3.2351.peg or 1316928.3.4475.peg | -
pyridoxine 5-phosphate oxidase (anaerboic | NAD+ + Pyridoxine 5-phosphate -> H+ + NADH + Pyridoxal 5-phosphate | cytoplasm | 1.4.3.5 | 1316928.3.peg.2351 or 1316928.3.peg.4475 | -

Genes: g.31992.CDS.2864, 1316928.3.527.peg, 1316928.3.4477.peg, 1316928.3.2351.peg, 1316928.3.4475.peg, 1316928.3.peg.2351, 1316928.3.peg.4475, 1316928.3.1948_4.peg, 1316928.3.1956_4.peg, 1316928.3.283_4.peg, 1316928.3.4119_4.peg, 1316928.3.861_4.peg, 1316928.3.peg.459, g.31992.CDS.2240

Subsystem: Vitamin B6 metabolism